KBase model GCF_000510265.1: D-Glutamine and D-glutamate metabolism
Organism: Candidatus Endolissoclinum faulkneri L5
3 reactions and 2 genes.
The model file names no subsystems; reactions are grouped by the subsystem or pathway that their identifiers have in BiGG, VMH, KEGG or MetaCyc, so a group may be only a fragment of its pathway.

reaction | equation | compartment | EC | gene rule | PMID
UDP-N-acetylmuramate:L-alanine ligase (ADP-forming) | ATP + L-Alanine + UDP-MurNAc => ADP + Phosphate + H+ + UDP-N-acetylmuramoyl-L-alanine | cytosol | 6.3.2.8 | P856_RS03250 | -
UDP-N-acetylmuramoyl-L-alanine:D-glutamate ligase(ADP-forming) | ATP + D-Glutamate + UDP-N-acetylmuramoyl-L-alanine => ADP + Phosphate + H+ + UDP-N-acetylmuramoyl-L-alanyl-D-glutamate | cytosol | 6.3.2.9 | P856_RS03240 | -
glutamate racemase | L-Glutamate => D-Glutamate | cytosol | 5.1.1.3 | - | -